Amino Acid Metabolism in an organism or community that the file does not name
Subsystem of SRR9222241.asm1 (Gibbons-Lab/2021_microbiome_course_data), a genome-scale metabolic model of an organism or community that the file does not name. It holds 34 reactions and 18 genes.
The model file names no subsystems; reactions are grouped by the subsystem or pathway that their identifiers have in BiGG, VMH, KEGG or MetaCyc, so a group may be only a fragment of its pathway.

1. 2 methylbutanal dehydrogenase acid forming (2MBALDH)
   2 methylbutyraldehyde + H2O + NAD+ ⇌ 2 methyl butanoic acid + 2 H+ + NADH  (cytosol)

2. Acetolactate synthase (ACLS_b), EC 2.2.1.6
   (S)-2-Acetolactate + Thiamine diphosphate ⇌ Hydroxy ethyl Thiamin diphosphate + Pyruvate  (cytosol)
   Genes: k79_94_44

3. O3-Acetyl-L-serine acetate-lyase (adding hydrogen sulfide) (ACSERHS)
   O-Acetyl-L-serine + Reduced thioredoxin + Thiosulfate → Acetate + L-Cysteine + Sulfite + Oxidized thioredoxin + H+  (cytosol)
   Genes: k79_76_131

4. Aspartate transaminase (ASPTA4)
   2-Oxoglutarate + L-Cysteine → L-Glutamate + Mercaptopyruvate  (cytosol)
   Genes: k79_52_107

5. Acetyldiaminopimelate transaminase (ADPTA)
   2-Oxoglutarate + N6 Acetyl LL 2 6 diaminoheptanedioate + H+ ⇌ N Acetyl L 2 amino 6 oxopimelate + L-Glutamate  (cytosol)

6. Aminopeptidase (AMPEP5)
   Ala L glu L + H2O ⇌ L-Alanine + L-Glutamate  (cytosol)
   Genes: k79_32_34

7. Aminopeptidase (AMPEP13)
   Ala L asp L + H2O ⇌ L-Alanine + L-Aspartate  (cytosol)
   Genes: k79_32_34

8. Aminopeptidase (AMPEP14)
   H2O + H+ + Met L ala L C8H16N2O3S ⇌ L-Alanine + L-Methionine  (cytosol)
   Genes: k79_32_34

9. Aminopeptidase (AMPEP10)
   Gly asp L + H2O ⇌ L-Aspartate + Glycine  (cytosol)
   Genes: k79_32_34

10. L-Aspartate 2-oxoglutarate aminotransferase (LASP2OA)
   L-Arogenate + Oxaloacetate ⇌ L-Aspartate + Prephenate + H+  (cytosol)
   Genes: k79_113_53

11. Aminopeptidase (AMPEP1)
   Gly asn L + H2O ⇌ L-Asparagine + Glycine  (cytosol)
   Genes: k79_32_34

12. Aminopeptidase (AMPEP8)
   Gly glu L + H2O ⇌ L-Glutamate + Glycine  (cytosol)
   Genes: k79_32_34

13. Ornithine transacetylase (ORNTAC), EC 2.3.1.35
   N2-Acetyl-L-ornithine + L-Glutamate ⇌ N-Acetyl-L-glutamate + Ornithine  (cytosol)
   Rhea 15349, 15350; KEGG R02282; MetaNetX MNXR102221

14. Aminopeptidase (AMPEP11)
   Gly pro L C7H12N2O3 + H2O → Glycine + H+ + L-Proline  (cytosol)
   Genes: k79_32_34

15. Aminopeptidase (AMPEP15)
   H2O + Proline-histidine-glutamine tripeptide → L-Glutamate + L-Histidine + L-Proline  (cytosol)
   Genes: k79_32_34

16. Aminopeptidase (AMPEP18)
   H2O + Serine-glutamine-glycine tripeptide → L-Glutamate + Glycine + L-Serine  (cytosol)
   Genes: k79_32_34

17. Aspartate-semialdehyde dehydrogenase (ASAD_1)
   4-Phospho-L-aspartate + NADPH + H+ ⇌ L-Aspartate 4-semialdehyde + NADP+ + Phosphate  (cytosol)
   Genes: k79_113_16

18. Carbamoyl-phosphate synthase (glutamine-hydrolysing) (CBPS_1)
   2 ATP + L-Glutamine + H2O + Bicarbonate → 2 ADP + Carbamoyl phosphate + L-Glutamate + 2 H+ + Phosphate  (cytosol)
   Genes: k79_83_58 and k79_83_59

19. 3-deoxy-D-arabino-heptulosonate 7-phosphate synthetase (DDPA_1)
   D-Erythrose 4-phosphate + H2O + Phosphoenolpyruvate → 2-Dehydro-3-deoxy-D-arabino-heptonate 7-phosphate + Phosphate  (cytosol)
   Genes: k79_76_44

20. 3-dehydroquinate synthase (DHQS_2)
   2-Dehydro-3-deoxy-D-arabino-heptonate 7-phosphate → 3-Dehydroquinate + Phosphate  (cytosol)
   Genes: k79_76_96

21. Histidinol-phosphatase (HISTP_1)
   H2O + L-Histidinol phosphate → L-Histidinol + Phosphate  (cytosol)
   Genes: k79_13_2

22. Pyridoxal-5-phosphate synthase (PLPS)
   Glyceraldehyde 3-phosphate + L-Glutamine + Alpha-D-Ribose 5-phosphate → L-Glutamate + 3 H2O + H+ + Phosphate + Pyridoxal 5'-phosphate  (cytosol)
   Genes: k79_113_158 and k79_113_159
   MetaNetX MNXR103011

23. Pyridoxal-5-phosphate synthase (PLPS_1)
   Glyceraldehyde 3-phosphate + L-Glutamine + D-Ribulose 5-phosphate → L-Glutamate + 3 H2O + H+ + Phosphate + Pyridoxal 5'-phosphate  (cytosol)
   Genes: k79_113_158 and k79_113_159

24. 2 oxobutanoyl coa phosphotransacetylation (PTAILE)
   2-Methylbutanoyl-CoA + Phosphate → 2 methylbutanoyl p + CoA  (cytosol)
   Genes: k79_31_59

25. 2 methylbutanoyl p acyl kinase (ACKILE)
   2 methylbutanoyl p + ADP → 2 methyl butanoic acid + ATP  (cytosol)
   Genes: k79_92_88

26. Isovaleryl coa phosphotransacetylation (PTALEU)
   Isovaleryl-CoA + Phosphate → CoA + Isovaleryl phosphate  (cytosol)
   Genes: k79_31_59

27. Isovaleryl p acyl kinase (ACKLEU)
   ADP + Isovaleryl phosphate → 3 methylbutanoic acid + ATP  (cytosol)
   Genes: k79_92_88

28. Isobutyryl phosphotransacetylase (PTAVAL)
   Isobutyryl-CoA + Phosphate → CoA + Isobutyryl phosphate  (cytosol)
   Genes: k79_31_59

29. Isobutyryl p acyl kinase (ACKVAL)
   ADP + Isobutyryl phosphate → 2 methylpropanoic acid + ATP  (cytosol)
   Genes: k79_92_88

30. 2 methylpropanoic acid transport H symport (2MPAt6)
   2 methylpropanoic acid [cytosol] + H+ [cytosol] ⇌ 2 methylpropanoic acid [extracellular space] + H+ [extracellular space]

31. Shikimate kinase (SHKK_1)
   ATP + Shikimate → ADP + Shikimate 5-phosphate + H+  (cytosol)
   Genes: k79_108_51

32. 3-phosphoshikimate 1-carboxyvinyltransferase (PSCVT_1)
   Phosphoenolpyruvate + Shikimate 5-phosphate ⇌ 5-O-(1-Carboxyvinyl)-3-phosphoshikimate + Phosphate  (cytosol)
   Genes: k79_76_95

33. Chorismate synthase (CHORS_1)
   5-O-(1-Carboxyvinyl)-3-phosphoshikimate → Chorismate + Phosphate  (cytosol)
   Genes: k79_76_97

34. Phenylpyruvate oxidation chemical (PHPYROX)
   O2 + Phenylpyruvate → Benzaldehyde + H+ + Oxalate  (cytosol)